Transport, Outer Membrane in an organism or community that the file does not name
Subsystem of iRH830_blood_KO_aspta.smbl (St659/SodalisFBAEvolution), a genome-scale metabolic model of an organism or community that the file does not name. It holds 8 reactions.
The model file names no subsystems; reactions are grouped by the subsystem or pathway that their identifiers have in BiGG, VMH, KEGG or MetaCyc, so a group may be only a fragment of its pathway.

1. N-acetylneuraminate transport via diffusion (extracellular to periplasm)
   N-Acetylneuraminate [extracellular space] ⇌ N-Acetylneuraminate [periplasm]

2. Doxorubicin transport via TolC system
   Doxorubicin [periplasm] + H+ [periplasm] → Doxorubicin [extracellular space] + H+ [cytosol]

3. Fusidic acid transport via TolC system
   Fusidic acid [periplasm] + H+ [periplasm] → Fusidic acid [extracellular space] + H+ [cytosol]

4. Minocycline transport via TolC system
   H+ [periplasm] + Minocycline [periplasm] → H+ [cytosol] + Minocycline [extracellular space]

5. Novobiocin transport via TolC system
   H+ [periplasm] + Novobiocin [periplasm] → H+ [cytosol] + Novobiocin [extracellular space]

6. Rifampin transport via TolC system
   H+ [periplasm] + Rifampin [periplasm] → H+ [cytosol] + Rifampin [extracellular space]

7. Tetracycline transport via TolC system
   H+ [periplasm] + Tetracycline [periplasm] → H+ [cytosol] + Tetracycline [extracellular space]

8. Uridine transport via diffusion (extracellular to periplasm)
   Uridine [extracellular space] ⇌ Uridine [periplasm]